Vitamin B6 metabolism - Streptomyces sp. S6
KEGG pathway stry00750
Organism: Streptomyces sp. S6 (Prokaryotes > Bacteria > Actinomycetota > Streptomyces)
The steps and any description are KEGG's general ones. This genome's genes are matched to them by orthology.
Class: Metabolism > Metabolism of cofactors and vitamins

Reactions
* 2-Oxo-3-hydroxy-4-phosphobutanoate <=> O-Phospho-4-hydroxy-L-threonine. O-Phospho-4-hydroxy-L-threonine + 2-Oxoglutarate <=> 2-Oxo-3-hydroxy-4-phosphobutanoate + L-Glutamate (R05085, EC 2.6.1.52). Catalysed by phosphoserine aminotransferase: serC (EQG64_20160).
* Pyridoxine phosphate => Pyridoxal phosphate. Pyridoxine phosphate + Oxygen <=> Hydrogen peroxide + Pyridoxal phosphate (R00278, EC 1.4.3.5). Catalysed by pyridoxamine 5'-phosphate oxidase: pdxH (EQG64_20395), pdxH (EQG64_20755).
* D-Ribose 5-phosphate + D-Glyceraldehyde 3-phosphate + L-Glutamine => Pyridoxal phosphate. D-Ribose 5-phosphate + D-Glyceraldehyde 3-phosphate + L-Glutamine <=> Pyridoxal phosphate + L-Glutamate + 3 H2O + Orthophosphate (R10089, EC 4.3.3.6). Catalysed by pyridoxal 5'-phosphate synthase pdxS subunit: pdxS (EQG64_04155); pyridoxal 5'-phosphate synthase pdxT subunit: pdxT (EQG64_04150).
* O-Phospho-4-hydroxy-L-threonine => 4-Hydroxy-L-threonine. O-Phospho-4-hydroxy-L-threonine + H2O <=> 4-Hydroxy-L-threonine + Orthophosphate (R05086, EC 4.2.3.1). Catalysed by threonine synthase: EQG64_18095, EQG64_19450, EQG64_24910.
* Pyridoxine <=> Pyridoxal. Pyridoxine + NADP+ <=> Pyridoxal + NADPH + H+ (R01708, EC 1.1.1.65). Catalysed by pyridoxine 4-dehydrogenase: EQG64_16350.
* Pyridoxine <=> Pyridoxal. Pyridoxine + Oxygen <=> Pyridoxal + Hydrogen peroxide (R01711, EC 1.4.3.5). Catalysed by pyridoxamine 5'-phosphate oxidase: pdxH.
* Pyridoxamine phosphate => Pyridoxal phosphate. Pyridoxamine phosphate + H2O + Oxygen <=> Pyridoxal phosphate + Ammonia + Hydrogen peroxide (R00277, EC 1.4.3.5). Catalysed by pyridoxamine 5'-phosphate oxidase: pdxH.
* Pyridoxamine <=> Pyridoxal. Pyridoxamine + H2O + Oxygen <=> Pyridoxal + Ammonia + Hydrogen peroxide (R01710, EC 1.4.3.5). Catalysed by pyridoxamine 5'-phosphate oxidase: pdxH.

Modules complete in this genome
* Pyridoxal phosphate biosynthesis, R5P + glyceraldehyde-3P + glutamine => pyridoxal-P (M00916)
